oleate biosynthesis IV (anaerobic) in an organism or community that the file does not name
Subsystem of C_beijerinckii_13821 (DriesClose/Validation-PaRMMoSaHN), a genome-scale metabolic model of an organism or community that the file does not name. It holds 56 reactions and 11 genes.

1. Dodecanoyl-[acyl-carrier protein]:malonyl-CoA C-acyltransferase(decarboxylating, oxoacyl- and enoyl-reducing), EC 1.3.1.9
   H+ + NADH + (2E)-Dodecenoyl-[acp] => NAD + Dodecanoyl-ACP  (cytosol)
   Genes: EGBHEG_01665 or EGBHEG_01720
   KEGG R04724; MetaNetX MNXR109080

2. dodecanoyl-[acyl-carrier-protein]:malonyl-[acyl-carrier-protein] C-acyltransferase (decarboxylating), EC 2.3.1.179, 2.3.1.41
   H+ + Dodecanoyl-ACP + Malonyl-acyl-carrierprotein- => CO2 + 3-oxotetradecanoyl-acp + ACP  (cytosol)
   Genes: EGBHEG_01720 or EGBHEG_11405 or EGBHEG_18875 or EGBHEG_18895 or EGBHEG_25505 or EGBHEG_25510 or EGBHEG_25580
   KEGG R04726; MetaNetX MNXR109082

3. (3R)-3-Hydroxytetradecanoyl-[acyl-carrier-protein]:NADP+ oxidoreductase, EC 2.3.1.86
   NADP + HMA <=> H+ + NADPH + 3-oxotetradecanoyl-acp  (cytosol)
   Genes: EGBHEG_01720 or EGBHEG_12445 or EGBHEG_14800
   KEGG R04566; MetaNetX MNXR94944

4. (3R)-3-Hydroxybutanoyl-[acyl-carrier-protein] hydro-lyase, EC 4.2.1.59, 4.2.1.58, 4.2.1.60, 4.2.1.61
   (R)-3-Hydroxybutanoyl-[acyl-carrier protein] => H2O + But-2-enoyl-[acyl-carrier protein]  (cytosol)
   Genes: EGBHEG_18905
   KEGG R04428; MetaNetX MNXR94886

5. Butyryl-[acyl-carrier protein]:malonyl-CoA C-acyltransferase(decarboxylating, oxoacyl- and enoyl-reducing), EC 1.3.1.9
   H+ + NADH + But-2-enoyl-[acyl-carrier protein] => NAD + Butyryl-ACP  (cytosol)
   Genes: EGBHEG_01665 or EGBHEG_01720
   KEGG R04429; MetaNetX MNXR108883

6. butyryl-[acyl-carrier protein]:malonyl-[acyl-carrier-protein] C-acyltransferase (decarboxylating), EC 2.3.1.179, 2.3.1.41
   H+ + Butyryl-ACP + Malonyl-acyl-carrierprotein- => CO2 + 3-Oxohexanoyl-[acp] + ACP  (cytosol)
   Genes: EGBHEG_01720 or EGBHEG_11405 or EGBHEG_18875 or EGBHEG_18895 or EGBHEG_25505 or EGBHEG_25510 or EGBHEG_25580
   KEGG R04952; MetaNetX MNXR109245

7. (3R)-3-Hydroxyhexanoyl-[acyl-carrier-protein]:NADP+ oxidoreductase, EC 2.3.1.86
   NADP + D-3-Hydroxyhexanoyl-[acp] <=> H+ + NADPH + 3-Oxohexanoyl-[acp]  (cytosol)
   Genes: EGBHEG_01720 or EGBHEG_12445 or EGBHEG_14800
   KEGG R04953; MetaNetX MNXR94952

8. 3-hydroxyacyl-[acyl-carrier-protein] dehydratase (n-C4:0), EC 4.2.1.59, 4.2.1.58, 4.2.1.60, 4.2.1.61
   (R)-3-Hydroxyacyl-[acyl-carrier protein] <=> H2O + But-2-enoyl-[acyl-carrier protein]  (cytosol)
   Genes: EGBHEG_18905

9. (3R)-3-Hydroxybutanoyl-[acyl-carrier-protein] hydro-lyase, EC 2.3.1.86
   D-3-Hydroxyhexanoyl-[acp] <=> H2O + (2E)-Hexenoyl-[acp]  (cytosol)
   Genes: EGBHEG_01720 or EGBHEG_18905
   KEGG R04954; MetaNetX MNXR94887

10. Hexanoyl-[acyl-carrier protein]:malonyl-CoA C-acyltransferase(decarboxylating, oxoacyl- and enoyl-reducing), EC 1.3.1.9
   H+ + NADH + (2E)-Hexenoyl-[acp] => NAD + Hexanoyl-ACP  (cytosol)
   Genes: EGBHEG_01665 or EGBHEG_01720
   KEGG R04955; MetaNetX MNXR109246

11. hexanoyl-[acyl-carrier protein]:malonyl-[acyl-carrier-protein] C-acyltransferase (decarboxylating), EC 2.3.1.179, 2.3.1.41
   H+ + Hexanoyl-ACP + Malonyl-acyl-carrierprotein- => CO2 + 3-oxooctanoyl-acp + ACP  (cytosol)
   Genes: EGBHEG_01720 or EGBHEG_11405 or EGBHEG_18875 or EGBHEG_18895 or EGBHEG_25505 or EGBHEG_25510 or EGBHEG_25580
   KEGG R04957; MetaNetX MNXR109248

12. (3R)-3-Hydroxyoctanoyl-[acyl-carrier-protein]:NADP+ oxidoreductase, EC 2.3.1.86
   NADP + (R)-3-Hydroxyoctanoyl-[acyl-carrier protein] <=> H+ + NADPH + 3-oxooctanoyl-acp  (cytosol)
   Genes: EGBHEG_01720 or EGBHEG_12445 or EGBHEG_14800
   KEGG R04536; MetaNetX MNXR94953

13. (3R)-3-Hydroxypalmitoyl-[acyl-carrier-protein] hydro-lyase, EC 2.3.1.86
   R-3-hydroxypalmitoyl-acyl-carrierprotein- <=> H2O + (2E)-Hexadecenoyl-[acp]  (cytosol)
   Genes: EGBHEG_01720 or EGBHEG_18905
   KEGG R04544; MetaNetX MNXR94881

14. Hexadecanoyl-[acyl-carrier protein]:malonyl-CoA C-acyltransferase(decarboxylating, oxoacyl- and enoyl-reducing), EC 1.3.1.9
   H+ + NADH + (2E)-Hexadecenoyl-[acp] => NAD + hexadecanoyl-acp  (cytosol)
   Genes: EGBHEG_01665 or EGBHEG_01720
   KEGG R04969; MetaNetX MNXR109258

15. trans hexadecenoyl-[acp] reductase, EC 1.3.1.9
   H+ + NADH + (2E)-Hexadecenoyl-[acp] => NAD + Palmitoyl-ACP  (cytosol)
   Genes: EGBHEG_01665

16. 3-oxoacyl-[acyl-carrier-protein] synthase (n-C18:0), EC 2.3.1.179, 2.3.1.41
   H+ + Malonyl-acyl-carrierprotein- + Palmitoyl-ACP => CO2 + ACP + 3-Oxooctadecanoyl-[acyl-carrier protein]  (cytosol)
   Genes: EGBHEG_11405 or EGBHEG_18895 or EGBHEG_25505 or EGBHEG_25510

17. 3-oxoacyl-[acyl-carrier-protein] reductase (n-C18:0), EC 1.1.1.100
   H+ + NADPH + 3-Oxooctadecanoyl-[acyl-carrier protein] <=> NADP + R-3-Hydroxyoctadecanoyl-acyl-carrierprotein-  (cytosol)
   Genes: EGBHEG_12445 or EGBHEG_14800

18. 3-hydroxyacyl-[acyl-carrier-protein] dehydratase (n-C18:0), EC 4.2.1.59, 4.2.1.58, 4.2.1.60, 4.2.1.61
   R-3-Hydroxyoctadecanoyl-acyl-carrierprotein- => H2O + trans-octadec-2-enoyl-[acyl-carrier protein]  (cytosol)
   Genes: EGBHEG_18905
   KEGG R07764; MetaNetX MNXR94883

19. (3R)-3-Hydroxybutanoyl-[acyl-carrier-protein] hydro-lyase, EC 2.3.1.86
   (R)-3-Hydroxyoctanoyl-[acyl-carrier protein] => H2O + (2E)-Octenoyl-[acp]  (cytosol)
   Genes: EGBHEG_01720 or EGBHEG_18905
   KEGG R04537; MetaNetX MNXR94888

20. Octanoyl-[acyl-carrier protein]:malonyl-CoA C-acyltransferase(decarboxylating, oxoacyl- and enoyl-reducing), EC 1.3.1.9
   H+ + NADH + (2E)-Octenoyl-[acp] => NAD + Octanoyl-ACP  (cytosol)
   Genes: EGBHEG_01665 or EGBHEG_01720
   KEGG R04958; MetaNetX MNXR109249

21. Octanoyl-[acyl-carrier protein]:malonyl-[acyl-carrier-protein] C-acyltransferase (decarboxylating), EC 2.3.1.179, 2.3.1.41
   H+ + Octanoyl-ACP + Malonyl-acyl-carrierprotein- => CO2 + 3-oxodecanoyl-acp + ACP  (cytosol)
   Genes: EGBHEG_01720 or EGBHEG_11405 or EGBHEG_18875 or EGBHEG_18895 or EGBHEG_25505 or EGBHEG_25510 or EGBHEG_25580
   KEGG R04960; MetaNetX MNXR109251

22. (3R)-3-Hydroxydecanoyl-[acyl-carrier-protein]:NADP+ oxidoreductase, EC 2.3.1.86
   H+ + NADPH + 3-oxodecanoyl-acp => NADP + (R)-3-Hydroxydecanoyl-[acyl-carrier protein]  (cytosol)
   Genes: EGBHEG_01720 or EGBHEG_12445 or EGBHEG_14800
   KEGG R04534; MetaNetX MNXR94941

23. (3R)-3-Hydroxybutanoyl-[acyl-carrier-protein] hydro-lyase, EC 2.3.1.86
   (R)-3-Hydroxydecanoyl-[acyl-carrier protein] <=> H2O + (2E)-Decenoyl-[acp]  (cytosol)
   Genes: EGBHEG_01720 or EGBHEG_18905
   KEGG R04535; MetaNetX MNXR94876

24. Decanoyl-[acyl-carrier protein]:malonyl-CoA C-acyltransferase(decarboxylating, oxoacyl- and enoyl-reducing), EC 1.3.1.9
   H+ + NADH + (2E)-Decenoyl-[acp] => NAD + Decanoyl-ACP  (cytosol)
   Genes: EGBHEG_01665 or EGBHEG_01720
   KEGG R04961; MetaNetX MNXR109252

25. Decanoyl-[acyl-carrier protein]:malonyl-[acyl-carrier-protein] C-acyltransferase (decarboxylating), EC 2.3.1.179, 2.3.1.41
   H+ + Decanoyl-ACP + Malonyl-acyl-carrierprotein- => CO2 + 3-oxododecanoyl-acp + ACP  (cytosol)
   Genes: EGBHEG_01720 or EGBHEG_11405 or EGBHEG_18875 or EGBHEG_18895 or EGBHEG_25505 or EGBHEG_25510 or EGBHEG_25580
   KEGG R04963; MetaNetX MNXR109254

26. (3R)-3-Hydroxydodecanoyl-[acyl-carrier-protein]:NADP+ oxidoreductase, EC 2.3.1.86
   NADP + D-3-Hydroxydodecanoyl-[acp] <=> H+ + NADPH + 3-oxododecanoyl-acp  (cytosol)
   Genes: EGBHEG_01720 or EGBHEG_12445 or EGBHEG_14800
   KEGG R04964; MetaNetX MNXR94942

27. (3R)-3-Hydroxypalmitoyl-[acyl-carrier-protein] hydro-lyase, EC 2.3.1.86
   HMA <=> H2O + (2E)-Tetradecenoyl-[acp]  (cytosol)
   Genes: EGBHEG_01720 or EGBHEG_18905
   KEGG R04568; MetaNetX MNXR94879

28. Tetradecanoyl-[acyl-carrier protein]:malonyl-CoA C-acyltransferase(decarboxylating, oxoacyl- and enoyl-reducing), EC 1.3.1.9
   H+ + NADH + (2E)-Tetradecenoyl-[acp] => NAD + Myristoyl-ACP  (cytosol)
   Genes: EGBHEG_01665 or EGBHEG_01720
   KEGG R04966; MetaNetX MNXR109255

29. Tetradecanoyl-[acyl-carrier protein]:malonyl-[acyl-carrier-protein] C-acyltransferase (decarboxylating), EC 2.3.1.179, 2.3.1.41
   H+ + Myristoyl-ACP + Malonyl-acyl-carrierprotein- => CO2 + 3-oxohexadecanoyl-acp + ACP  (cytosol)
   Genes: EGBHEG_01720 or EGBHEG_11405 or EGBHEG_18875 or EGBHEG_18895 or EGBHEG_25505 or EGBHEG_25510 or EGBHEG_25580
   KEGG R04968; MetaNetX MNXR109257

30. (3R)-3-Hydroxypalmitoyl-[acyl-carrier-protein]:NADP+ oxidoreductase, EC 2.3.1.86
   NADP + R-3-hydroxypalmitoyl-acyl-carrierprotein- <=> H+ + NADPH + 3-oxohexadecanoyl-acp  (cytosol)
   Genes: EGBHEG_01720 or EGBHEG_12445 or EGBHEG_14800
   KEGG R04543; MetaNetX MNXR94946

31. (3R)-3-Hydroxybutanoyl-[acyl-carrier protein]:NADP+ oxidoreductase, EC 2.3.1.86
   NADP + (R)-3-Hydroxybutanoyl-[acyl-carrier protein] <=> H+ + NADPH + Acetoacetyl-ACP  (cytosol)
   Genes: EGBHEG_01720 or EGBHEG_12445 or EGBHEG_14800
   KEGG R04533; MetaNetX MNXR94951

32. Acyl-[acyl-carrier-protein]:malonyl-[acyl-carrier-protein] C-acyltransferase (decarboxylating), EC 2.3.1.179, 2.3.1.41
   H+ + Malonyl-acyl-carrierprotein- + Acetyl-ACP => CO2 + Acetoacetyl-ACP + ACP  (cytosol)
   Genes: EGBHEG_01720 or EGBHEG_11405 or EGBHEG_18875 or EGBHEG_18895 or EGBHEG_25505 or EGBHEG_25510 or EGBHEG_25580
   KEGG R04355; MetaNetX MNXR100912

33. acyl-[acyl-carrier-protein]:NAD+ oxidoreductase, EC 1.3.1.9
   H+ + NADH + trans-2,3-Dehydroacyl-[acyl-carrier protein] => NAD + Acyl-[acyl-carrier protein]  (cytosol)
   Genes: EGBHEG_01665
   KEGG R01403; MetaNetX MNXR106970

34. (3R)-3-Hydroxypalmitoyl-[acyl-carrier protein] hydro-lyase, EC 4.2.1.59, 4.2.1.58, 4.2.1.60, 4.2.1.61
   R-3-hydroxypalmitoyl-acyl-carrierprotein- <=> H2O + 2-Hexadecenoyl-[acyl-carrier protein]  (cytosol)
   Genes: EGBHEG_18905

35. rxn07579, EC 1.3.1.9
   H+ + NADH + (2E)-Octadecenoyl-[acp] => NAD + Stearoyl-[acyl-carrier protein]  (cytosol)
   Genes: EGBHEG_01665
   KEGG R07765; MetaNetX MNXR111353

36. 3-oxoacyl-[acyl-carrier-protein] synthase (n-C12:1), EC 2.3.1.179, 2.3.1.41
   H+ + Malonyl-acyl-carrierprotein- + cis-dec-3-enoyl-[acyl-carrier protein] => CO2 + ACP + 3-oxo-cis-dodec-5-enoyl-[acyl-carrier protein]  (cytosol)
   Genes: EGBHEG_11405 or EGBHEG_18895 or EGBHEG_25505 or EGBHEG_25510

37. 3-oxoacyl-[acyl-carrier-protein] reductase (n-C12:1), EC 1.1.1.100
   H+ + NADPH + 3-oxo-cis-dodec-5-enoyl-[acyl-carrier protein] <=> NADP + (R)-3-hydroxy-cis-dodec-5-enoyl-[acyl-carrier protein]  (cytosol)
   Genes: EGBHEG_12445 or EGBHEG_14800

38. 3-hydroxyacyl-[acyl-carrier-protein] dehydratase (n-C12:1), EC 4.2.1.59, 4.2.1.58, 4.2.1.60, 4.2.1.61
   (R)-3-hydroxy-cis-dodec-5-enoyl-[acyl-carrier protein] => H2O + trans-3-cis-5-dodecenoyl-[acyl-carrier protein]  (cytosol)
   Genes: EGBHEG_18905

39. enoyl-[acyl-carrier-protein] reductase (NADH) (n-C12:1), EC 1.3.1.9
   H+ + NADH + trans-3-cis-5-dodecenoyl-[acyl-carrier protein] <=> NAD + cis-dodec-5-enoyl-[acyl-carrier protein]  (cytosol)
   Genes: EGBHEG_01665

40. 3-oxoacyl-[acyl-carrier-protein] synthase (n-C14:1), EC 2.3.1.179, 2.3.1.41
   H+ + Malonyl-acyl-carrierprotein- + cis-dodec-5-enoyl-[acyl-carrier protein] => CO2 + ACP + 3-oxo-cis-myristol-7-eoyl-[acyl-carrier protein]  (cytosol)
   Genes: EGBHEG_11405 or EGBHEG_18895 or EGBHEG_25505 or EGBHEG_25510

41. 3-oxoacyl-[acyl-carrier-protein] reductase (n-C14:1), EC 1.1.1.100
   H+ + NADPH + 3-oxo-cis-myristol-7-eoyl-[acyl-carrier protein] <=> NADP + (R)-3-hydroxy-cis-myristol-7-eoyl-[acyl-carrier protein]  (cytosol)
   Genes: EGBHEG_12445 or EGBHEG_14800

42. 3-hydroxyacyl-[acyl-carrier-protein] dehydratase (n-C14:1), EC 4.2.1.59, 4.2.1.58, 4.2.1.60, 4.2.1.61
   (R)-3-hydroxy-cis-myristol-7-eoyl-[acyl-carrier protein] => H2O + trans-3-cis-7-myristoleoyl-[acyl-carrier protein]  (cytosol)
   Genes: EGBHEG_18905

43. enoyl-[acyl-carrier-protein] reductase (NADH) (n-C14:1), EC 1.3.1.9
   H+ + NADH + trans-3-cis-7-myristoleoyl-[acyl-carrier protein] <=> NAD + Tetradecenoyl-ACP  (cytosol)
   Genes: EGBHEG_01665

44. 3-oxoacyl-[acyl-carrier-protein] synthase (n-C16:1), EC 2.3.1.179, 2.3.1.41
   H+ + Malonyl-acyl-carrierprotein- + Tetradecenoyl-ACP => CO2 + ACP + 3-oxo-cis-palm-9-eoyl-[acyl-carrier protein]  (cytosol)
   Genes: EGBHEG_11405 or EGBHEG_18895 or EGBHEG_25505 or EGBHEG_25510

45. 3-oxoacyl-[acyl-carrier-protein] reductase (n-C16:1), EC 1.1.1.100
   H+ + NADPH + 3-oxo-cis-palm-9-eoyl-[acyl-carrier protein] <=> NADP + (R)-3-hydroxy-cis-palm-9-eoyl-[acyl-carrier protein]  (cytosol)
   Genes: EGBHEG_12445 or EGBHEG_14800

46. 3-hydroxyacyl-[acyl-carrier-protein] dehydratase (n-C16:1), EC 4.2.1.59, 4.2.1.58, 4.2.1.60, 4.2.1.61
   (R)-3-hydroxy-cis-palm-9-eoyl-[acyl-carrier protein] => H2O + trans-3-cis-9-palmitoleoyl-[acyl-carrier protein]  (cytosol)
   Genes: EGBHEG_18905

47. enoyl-[acyl-carrier-protein] reductase (NADH) (n-C16:1), EC 1.3.1.9
   H+ + NADH + trans-3-cis-9-palmitoleoyl-[acyl-carrier protein] <=> NAD + Hexadecenoyl-ACP  (cytosol)
   Genes: EGBHEG_01665

48. 3-oxoacyl-[acyl-carrier-protein] synthase (n-C18:1), EC 2.3.1.179, 2.3.1.41
   H+ + Malonyl-acyl-carrierprotein- + Hexadecenoyl-ACP => CO2 + ACP + 3-oxo-cis-vacc-11-enoyl-[acyl-carrier protein]  (cytosol)
   Genes: EGBHEG_11405 or EGBHEG_18895 or EGBHEG_25505 or EGBHEG_25510

49. 3-oxoacyl-[acyl-carrier-protein] reductase (n-C18:1), EC 1.1.1.100
   H+ + NADPH + 3-oxo-cis-vacc-11-enoyl-[acyl-carrier protein] <=> NADP + (R)-3-hydroxy-cis-vacc-11-enoyl-[acyl-carrier protein]  (cytosol)
   Genes: EGBHEG_12445 or EGBHEG_14800

50. 3-hydroxyacyl-[acyl-carrier-protein] dehydratase (n-C18:1), EC 4.2.1.59, 4.2.1.58, 4.2.1.60, 4.2.1.61
   (R)-3-hydroxy-cis-vacc-11-enoyl-[acyl-carrier protein] => H2O + trans-3-cis-11-vacceoyl-[acyl-carrier protein]  (cytosol)
   Genes: EGBHEG_18905

51. enoyl-[acyl-carrier-protein] reductase (NADH) (n-C18:1), EC 1.3.1.9
   H+ + NADH + trans-3-cis-11-vacceoyl-[acyl-carrier protein] <=> NAD + Octadecenoyl-ACP  (cytosol)
   Genes: EGBHEG_01665

52. b-ketoacyl synthetase (Iso-C14:0), EC 2.3.1.179, 2.3.1.41
   12 H+ + 8 NADPH + 4 Malonyl-acyl-carrierprotein- + Iso-C6:0 ACP => 4 H2O + 4 CO2 + 8 NADP + 4 ACP + Iso-C14:0 ACP  (cytosol)
   Genes: EGBHEG_11405 or EGBHEG_18895 or EGBHEG_25505 or EGBHEG_25510

53. b-ketoacyl synthetase (Iso-C15:0), EC 2.3.1.179, 2.3.1.41
   12 H+ + 8 NADPH + 4 Malonyl-acyl-carrierprotein- + Iso-C7:0 ACP => 4 H2O + 4 CO2 + 8 NADP + 4 ACP + iso-C15:0 ACP  (cytosol)
   Genes: EGBHEG_11405 or EGBHEG_18895 or EGBHEG_25505 or EGBHEG_25510

54. b-ketoacyl synthetase (C15:0), EC 2.3.1.179, 2.3.1.41
   15 H+ + 10 NADPH + 5 Malonyl-acyl-carrierprotein- + Fatty Acid (n-C5:0 ACP) => 5 H2O + 5 CO2 + 10 NADP + 5 ACP + pentadecanoyl-ACP (n-C15:0ACP)  (cytosol)
   Genes: EGBHEG_11405 or EGBHEG_18895 or EGBHEG_25505 or EGBHEG_25510

55. b-ketoacyl synthetase (Iso-C16:0), EC 2.3.1.179, 2.3.1.41
   15 H+ + 10 NADPH + 5 Malonyl-acyl-carrierprotein- + Iso-C6:0 ACP => 5 H2O + 5 CO2 + 10 NADP + 5 ACP + Iso-C16:0 ACP  (cytosol)
   Genes: EGBHEG_11405 or EGBHEG_18895 or EGBHEG_25505 or EGBHEG_25510

56. b-ketoacyl synthetase (C17:0), EC 2.3.1.179, 2.3.1.41
   18 H+ + 12 NADPH + 6 Malonyl-acyl-carrierprotein- + Fatty Acid (n-C5:0 ACP) => 6 H2O + 6 CO2 + 12 NADP + 6 ACP + heptadecanoyl-ACP (n-C17:0ACP)  (cytosol)
   Genes: EGBHEG_11405 or EGBHEG_18895 or EGBHEG_25505 or EGBHEG_25510